A KEGG organism pathway
Organism: Dyadobacter fermentans (Prokaryotes > Bacteria > Bacteroidota > Dyadobacter) (part 2 of 2)
Projected from a reference pathway through KEGG orthologs, so not all of it need apply to this organism.

## Further reactions
  Pyruvate <=> Acetyl-CoA. Pyruvate + CoA + NAD+ <=> Acetyl-CoA + CO2 + NADH + H+ (R00209, EC 1.2.1.104). Catalysed by pyruvate dehydrogenase E1 component subunit alpha: Dfer_3887; pyruvate dehydrogenase E1 component subunit beta: Dfer_3509; dihydrolipoyl dehydrogenase: Dfer_3995; pyruvate dehydrogenase E2 component (dihydrolipoyllysine-residue acetyltransferase): Dfer_5625.
  Pyruvate + Succinate semialdehyde <=> 2,4-Dihydroxyhept-2-enedioate. Succinate semialdehyde + Pyruvate <=> 2,4-Dihydroxyhept-2-enedioate (R01647, EC 4.1.2.52). Catalysed by 4-hydroxy-2-oxoheptanedioate aldolase: Dfer_1411, Dfer_1896.
  (S)-3-Hydroxybutanoyl-CoA <=> Acetoacetyl-CoA. (S)-3-Hydroxybutanoyl-CoA + NADP+ <=> Acetoacetyl-CoA + NADPH + H+ (R01976, EC 1.1.1.157). Catalysed by 3-hydroxybutyryl-CoA dehydrogenase: Dfer_1891, Dfer_5650.
  L-Glutamate <=> L-Glutamine. 2 L-Glutamate + NADP+ <=> L-Glutamine + 2-Oxoglutarate + NADPH + H+ (R00114, EC 1.4.1.13). Catalysed by glutamate synthase (NADPH) large chain: Dfer_5479; glutamate synthase (NADPH) small chain: Dfer_5478.
  L-Glutamate <=> 2-Oxoglutarate. L-Glutamate + NAD+ + H2O <=> 2-Oxoglutarate + Ammonia + NADH + H+ (R00243, EC 1.4.1.3). Catalysed by glutamate dehydrogenase (NAD(P)+): Dfer_3400.
  2-Oxoglutarate <=> Succinyl-CoA. 2-Oxoglutarate + CoA + NAD+ <=> Succinyl-CoA + CO2 + NADH + H+ (R08549, EC 1.2.1.105). Catalysed by 2-oxoglutarate dehydrogenase E1 component: Dfer_5752; dihydrolipoyl dehydrogenase: Dfer_3995; 2-oxoglutarate dehydrogenase E2 component (dihydrolipoamide succinyltransferase): Dfer_0455, Dfer_5753.
  L-Glutamate <=> L-Glutamyl-tRNA(Glu). tRNA(Glu) + L-Glutamate + ATP <=> L-Glutamyl-tRNA(Glu) + Diphosphate + AMP (R05578, EC 6.1.1.17). Catalysed by glutamyl-tRNA synthetase: Dfer_4262.
  L-Glutamyl-tRNA(Glu) <=> (S)-4-Amino-5-oxopentanoate. L-Glutamyl-tRNA(Glu) + NADPH + H+ <=> (S)-4-Amino-5-oxopentanoate + tRNA(Glu) + NADP+ (R04109, EC 1.2.1.70). Catalysed by glutamyl-tRNA reductase: Dfer_2489.
  (S)-4-Amino-5-oxopentanoate <=> 5-Aminolevulinate. 5-Aminolevulinate <=> (S)-4-Amino-5-oxopentanoate (R02272, EC 5.4.3.8). Catalysed by glutamate-1-semialdehyde 2,1-aminomutase: Dfer_1148, Dfer_1890, Dfer_5257.
  5-Aminolevulinate <=> Porphobilinogen. 2 5-Aminolevulinate <=> Porphobilinogen + 2 H2O (R00036, EC 4.2.1.24). Catalysed by porphobilinogen synthase: Dfer_3652.
  Porphobilinogen <=> Hydroxymethylbilane. 4 Porphobilinogen + H2O <=> Hydroxymethylbilane + 4 Ammonia (R00084, EC 2.5.1.61). Catalysed by hydroxymethylbilane synthase: Dfer_3276.
  Hydroxymethylbilane <=> Uroporphyrinogen III. Hydroxymethylbilane <=> Uroporphyrinogen III + H2O (R03165, EC 4.2.1.75). Catalysed by uroporphyrinogen-III synthase: Dfer_2913.
  Uroporphyrinogen III <=> Precorrin 2. 2 S-Adenosyl-L-methionine + Uroporphyrinogen III <=> 2 S-Adenosyl-L-homocysteine + Precorrin 2 (R03194, EC 2.1.1.107). Catalysed by uroporphyrin-III C-methyltransferase: Dfer_2059, Dfer_2619.
  3-Phospho-D-glycerate <=> 3-Phosphonooxypyruvate. 3-Phospho-D-glycerate + NAD+ <=> 3-Phosphonooxypyruvate + NADH + H+ (R01513, EC 1.1.1.95). Catalysed by D-3-phosphoglycerate dehydrogenase / 2-oxoglutarate reductase: Dfer_0419, Dfer_3130, Dfer_4690.
  D-Glyceraldehyde 3-phosphate <=> 3-Phospho-D-glycerate. D-Glyceraldehyde 3-phosphate + NADP+ + H2O <=> 3-Phospho-D-glycerate + NADPH + H+ (R01058, EC 1.2.1.9). Catalysed by glyceraldehyde-3-phosphate dehydrogenase (NADP+): Dfer_2516.
  D-Ribose 5-phosphate <=> 5-Phospho-alpha-D-ribose 1-diphosphate. ATP + D-Ribose 5-phosphate <=> AMP + 5-Phospho-alpha-D-ribose 1-diphosphate (R01049, EC 2.7.6.1). Catalysed by ribose-phosphate pyrophosphokinase: Dfer_0421.
  L-Serine <=> O-Acetyl-L-serine. L-Serine + Acetyl-CoA <=> O-Acetyl-L-serine + CoA (R00586, EC 2.3.1.30). Catalysed by serine O-acetyltransferase: Dfer_0057, Dfer_0243, Dfer_2038.
  L-Serine <=> 5,10-Methylenetetrahydromethanopterin. L-Serine + 5,6,7,8-Tetrahydromethanopterin <=> 5,10-Methylenetetrahydromethanopterin + Glycine + H2O (R09099, EC 2.1.2.1). Catalysed by glycine hydroxymethyltransferase: Dfer_3814.
  2-Phospho-D-glycerate <=> 3-Phospho-D-glycerate (R01518, EC 5.4.2.12). Catalysed by 2,3-bisphosphoglycerate-independent phosphoglycerate mutase: Dfer_4375.
  alpha-D-Glucose 6-phosphate <=> beta-D-Fructose 6-phosphate (R02740, EC 5.3.1.9). Catalysed by glucose-6-phosphate isomerase: Dfer_1231.
  Homogentisate <=> 4-Maleylacetoacetate. Homogentisate + Oxygen <=> 4-Maleylacetoacetate (R02519, EC 1.13.11.5). Catalysed by homogentisate 1,2-dioxygenase: Dfer_2106.
  2,3-Dihydroxytoluene <=> 2-Hydroxy-6-keto-2,4-heptadienoate. 2,3-Dihydroxytoluene + Oxygen <=> 2-Hydroxy-6-keto-2,4-heptadienoate (R04089, EC 1.13.11.2). Catalysed by catechol 2,3-dioxygenase: Dfer_0290.
  Formaldehyde <=> Formate. Formaldehyde + NAD+ + H2O <=> Formate + NADH + H+ (R00604, EC 1.2.1.46). Catalysed by glutathione-independent formaldehyde dehydrogenase: Dfer_0139.
  D-Gluconic acid <=> 6-Phospho-D-gluconate. ATP + D-Gluconic acid <=> ADP + 6-Phospho-D-gluconate (R01737, EC 2.7.1.12). Catalysed by gluconokinase: Dfer_4804.
  2-Dehydro-3-deoxy-D-gluconate <=> (4S)-4,6-Dihydroxy-2,5-dioxohexanoate. 2-Dehydro-3-deoxy-D-gluconate + NAD+ <=> (4S)-4,6-Dihydroxy-2,5-dioxohexanoate + NADH + H+ (R01542, EC 1.1.1.127). Catalysed by 2-dehydro-3-deoxy-D-gluconate 5-dehydrogenase: Dfer_2838.
  L-Aspartate 4-semialdehyde <=> (2S,4S)-4-Hydroxy-2,3,4,5-tetrahydrodipicolinate. L-Aspartate 4-semialdehyde + Pyruvate <=> (2S,4S)-4-Hydroxy-2,3,4,5-tetrahydrodipicolinate + H2O (R10147, EC 4.3.3.7). Catalysed by 4-hydroxy-tetrahydrodipicolinate synthase: Dfer_3986, Dfer_5112.
  3-Hydroxypimeloyl-CoA <=> 3-Oxopimeloyl-CoA. 3-Hydroxypimeloyl-CoA + NAD+ <=> 3-Oxopimeloyl-CoA + NADH + H+ (R05305, EC 1.1.1.35). Catalysed by 3-hydroxyacyl-CoA dehydrogenase: Dfer_3526.
  3-Oxopimeloyl-CoA <=> Glutaryl-CoA. 3-Oxopimeloyl-CoA + CoA <=> Glutaryl-CoA + Acetyl-CoA (R05586, EC 2.3.1.16). Catalysed by acetyl-CoA acyltransferase: Dfer_3553.
  Xanthine <=> Urate. Xanthine + NAD+ + H2O <=> Urate + NADH + H+ (R02103, EC 1.17.1.4). Catalysed by xanthine dehydrogenase YagR molybdenum-binding subunit: Dfer_1432, Dfer_1535; xanthine dehydrogenase YagS FAD-binding subunit: Dfer_1433, Dfer_1536; xanthine dehydrogenase YagT iron-sulfur-binding subunit: Dfer_1434, Dfer_1537.
  Ammonia <=> L-Glutamine. ATP + L-Glutamate + Ammonia <=> ADP + Orthophosphate + L-Glutamine (R00253, EC 6.3.1.2). Catalysed by glutamine synthetase: Dfer_0446, Dfer_0448, Dfer_4670.
  3'-Phosphoadenylyl sulfate <=> Adenylyl sulfate. 3'-Phosphoadenylyl sulfate + H2O <=> Adenylyl sulfate + Orthophosphate (R00508, EC 3.1.3.7). Catalysed by bifunctional oligoribonuclease and PAP phosphatase NrnA: Dfer_4381.
  O-Succinyl-L-homoserine + Hydrogen sulfide <=> L-Homocysteine + Succinate (R01288, EC 2.5.1.48, 2.5.1.-). Catalysed by cystathionine gamma-synthase: Dfer_3983; O-succinylhomoserine sulfhydrylase: Dfer_2612.
  Thiosulfate <=> Sulfite. Thiosulfate + Cyanide ion <=> Sulfite + Thiocyanate (R01931, EC 2.8.1.1). Catalysed by thiosulfate/3-mercaptopyruvate sulfurtransferase: Dfer_1199.
  D-Glucose 1-phosphate <=> UDP-glucose. UTP + D-Glucose 1-phosphate <=> Diphosphate + UDP-glucose (R00289, EC 2.7.7.9). Catalysed by UTP--glucose-1-phosphate uridylyltransferase: Dfer_4625.
  UDP-glucose <=> UDP-glucuronate. UDP-glucose + H2O + 2 NAD+ <=> UDP-glucuronate + 2 NADH + 2 H+ (R00286, EC 1.1.1.22). Catalysed by UDPglucose 6-dehydrogenase: Dfer_0064, Dfer_3001.
  (R)-Lactate <=> Pyruvate. (R)-Lactate + NAD+ <=> Pyruvate + NADH + H+ (R00704, EC 1.1.1.28). Catalysed by D-lactate dehydrogenase: Dfer_1648.
  Ethanol <=> Acetaldehyde. Ethanol + NADP+ <=> Acetaldehyde + NADPH + H+ (R00746, EC 1.1.1.2). Catalysed by alcohol dehydrogenase (NADP+): Dfer_0765.
  D-Fructose 1-phosphate <=> Glycerone phosphate. D-Fructose 1-phosphate <=> Glycerone phosphate + D-Glyceraldehyde (R02568, EC 4.1.2.13). Catalysed by fructose-bisphosphate aldolase, class II: Dfer_2688, Dfer_5696.
  D-Glucose 1-phosphate <=> alpha-D-Glucose. D-Glucose 1-phosphate + H2O <=> alpha-D-Glucose + Orthophosphate (R00947, EC 3.1.3.10). Catalysed by glucose-1-phosphatase: Dfer_5618.
  alpha-D-Glucose <=> beta-D-Glucose (R01602, EC 5.1.3.3). Catalysed by aldose 1-epimerase: Dfer_2820, Dfer_5039.
  beta-D-Glucose <=> D-Glucono-1,5-lactone. beta-D-Glucose + NAD+ <=> D-Glucono-1,5-lactone + NADH + H+ (R01520, EC 1.1.1.47). Catalysed by glucose 1-dehydrogenase: Dfer_1228.
  D-Glucono-1,5-lactone <=> D-Gluconic acid. D-Glucono-1,5-lactone + H2O <=> D-Gluconic acid (R01519, EC 3.1.1.17). Catalysed by gluconolactonase: Dfer_2426, Dfer_4750, Dfer_4886.
  beta-D-Glucose <=> D-Glucono-1,5-lactone. beta-D-Glucose + NADP+ <=> D-Glucono-1,5-lactone + NADPH + H+ (R01521, EC 1.1.1.47). Catalysed by glucose 1-dehydrogenase: Dfer_1228.
  beta-D-Glucose <=> beta-D-Glucose 6-phosphate. ATP + beta-D-Glucose <=> ADP + beta-D-Glucose 6-phosphate (R01600, EC 2.7.1.2). Catalysed by glucokinase: Dfer_3960, Dfer_4328.
  alpha-D-Glucose <=> alpha-D-Glucose 6-phosphate. ATP + alpha-D-Glucose <=> ADP + alpha-D-Glucose 6-phosphate (R01786, EC 2.7.1.2). Catalysed by glucokinase: Dfer_3960, Dfer_4328.
  D-Glucose 1-phosphate <=> alpha-D-Glucose 6-phosphate (R00959, EC 5.4.2.2). Catalysed by phosphoglucomutase: Dfer_4939.
  myo-Inositol <=> 2,4,6/3,5-Pentahydroxycyclohexanone. myo-Inositol + NAD+ <=> 2,4,6/3,5-Pentahydroxycyclohexanone + NADH + H+ (R01183, EC 1.1.1.18). Catalysed by myo-inositol 2-dehydrogenase / D-chiro-inositol 1-dehydrogenase: Dfer_4066, Dfer_5698.
  2,4,6/3,5-Pentahydroxycyclohexanone <=> 3D-3,5/4-Trihydroxycyclohexane-1,2-dione. 2,4,6/3,5-Pentahydroxycyclohexanone <=> 3D-3,5/4-Trihydroxycyclohexane-1,2-dione + H2O (R02782, EC 4.2.1.44). Catalysed by inosose dehydratase: Dfer_3172, Dfer_5694.
  3D-3,5/4-Trihydroxycyclohexane-1,2-dione <=> 5-Deoxy-D-glucuronate. 3D-3,5/4-Trihydroxycyclohexane-1,2-dione + H2O <=> 5-Deoxy-D-glucuronate (R08603, EC 3.7.1.22). Catalysed by 3D-(3,5/4)-trihydroxycyclohexane-1,2-dione acylhydrolase (decyclizing): Dfer_5695.
  5-Deoxy-D-glucuronate <=> 2-Deoxy-5-keto-D-gluconic acid (R08503, EC 5.3.1.30). Catalysed by 5-deoxy-glucuronate isomerase: Dfer_5701.
  2-Deoxy-5-keto-D-gluconic acid <=> 2-Deoxy-5-keto-D-gluconic acid 6-phosphate. 2-Deoxy-5-keto-D-gluconic acid + ATP <=> 2-Deoxy-5-keto-D-gluconic acid 6-phosphate + ADP (R05661, EC 2.7.1.92). Catalysed by 5-dehydro-2-deoxygluconokinase: Dfer_5700.
  D-Glucuronate <=> D-Glucuronate 1-phosphate. ATP + D-Glucuronate <=> ADP + D-Glucuronate 1-phosphate (R01476, EC 2.7.1.43). Catalysed by glucuronokinase: Dfer_4626.
  D-Glucuronate <=> D-Fructuronate (R01482, EC 5.3.1.12). Catalysed by glucuronate isomerase: Dfer_4124.
  Pyridoxamine <=> Pyridoxal. Pyridoxamine + H2O + Oxygen <=> Pyridoxal + Ammonia + Hydrogen peroxide (R01710, EC 1.4.3.5). Catalysed by pyridoxamine 5'-phosphate oxidase: Dfer_0555.
  Pyridoxine <=> Pyridoxal. Pyridoxine + Oxygen <=> Pyridoxal + Hydrogen peroxide (R01711, EC 1.4.3.5). Catalysed by pyridoxamine 5'-phosphate oxidase: Dfer_0555.
  L-Homoserine <=> O-Phospho-L-homoserine. ATP + L-Homoserine <=> ADP + O-Phospho-L-homoserine (R01771, EC 2.7.1.39). Catalysed by homoserine kinase: Dfer_3151.
  O-Phospho-L-homoserine <=> L-Threonine. O-Phospho-L-homoserine + H2O <=> L-Threonine + Orthophosphate (R01466, EC 4.2.3.1). Catalysed by threonine synthase: Dfer_3806.
  L-Threonine <=> Glycine. L-Threonine <=> Glycine + Acetaldehyde (R00751, EC 4.1.2.48). Catalysed by threonine aldolase: Dfer_4745.
  L-Homoserine <=> L-Aspartate 4-semialdehyde. L-Homoserine + NAD+ <=> L-Aspartate 4-semialdehyde + NADH + H+ (R01773, EC 1.1.1.3). Catalysed by bifunctional aspartokinase / homoserine dehydrogenase 1: Dfer_3152.
  L-Homoserine <=> L-Aspartate 4-semialdehyde. L-Homoserine + NADP+ <=> L-Aspartate 4-semialdehyde + NADPH + H+ (R01775, EC 1.1.1.3). Catalysed by bifunctional aspartokinase / homoserine dehydrogenase 1: Dfer_3152.
  L-Homoserine <=> O-Succinyl-L-homoserine. Succinyl-CoA + L-Homoserine <=> CoA + O-Succinyl-L-homoserine (R01777, EC 2.3.1.46). Catalysed by homoserine O-acetyltransferase/O-succinyltransferase: Dfer_2669.
  Pectin <=> Pectate. Pectin + n H2O <=> n Methanol + Pectate (R02362, EC 3.1.1.11). Catalysed by pectinesterase: Dfer_0486.
  L-Rhamnose <=> L-Rhamnulose (R02437, EC 5.3.1.14). Catalysed by L-rhamnose isomerase / sugar isomerase: Dfer_4611.
  2-Dehydro-3-deoxy-L-rhamnonate <=> (S)-Lactaldehyde. 2-Dehydro-3-deoxy-L-rhamnonate <=> (S)-Lactaldehyde + Pyruvate (R02261, EC 4.1.2.53). Catalysed by 2-dehydro-3-deoxy-L-rhamnonate aldolase: Dfer_4324.
  2-Dehydro-3-deoxy-L-rhamnonate <=> 2,4-Diketo-3-deoxy-L-fuconate. 2-Dehydro-3-deoxy-L-rhamnonate + NAD+ <=> 2,4-Diketo-3-deoxy-L-fuconate + NADH + H+ (R11339, EC 1.1.1.401). Catalysed by 2-dehydro-3-deoxy-L-rhamnonate dehydrogenase (NAD+): Dfer_3040.
  2,4-Diketo-3-deoxy-L-fuconate <=> (S)-Lactate. 2,4-Diketo-3-deoxy-L-fuconate + H2O <=> (S)-Lactate + Pyruvate (R10691, EC 3.7.1.26). Catalysed by 2,4-didehydro-3-deoxy-L-rhamnonate hydrolase: Dfer_5739.
  epsilon-Caprolactone <=> 6-Hydroxyhexanoic acid. epsilon-Caprolactone + H2O <=> 6-Hydroxyhexanoic acid (R03751, EC 3.1.1.17). Catalysed by gluconolactonase: Dfer_2426, Dfer_4750, Dfer_4886.
  LL-2,6-Diaminoheptanedioate <=> meso-2,6-Diaminoheptanedioate (R02735, EC 5.1.1.7). Catalysed by diaminopimelate epimerase: Dfer_5091.
  meso-2,6-Diaminoheptanedioate <=> L-Lysine. meso-2,6-Diaminoheptanedioate <=> L-Lysine + CO2 (R00451, EC 4.1.1.20). Catalysed by diaminopimelate decarboxylase: Dfer_2967.
  D-Allose 6-phosphate <=> D-Allulose 6-phosphate (R09030, EC 5.3.1.6). Catalysed by ribose 5-phosphate isomerase B: Dfer_4874.
  3-Hydroxy-3-(4-methylpent-3-en-1-yl)glutaryl-CoA <=> 7-Methyl-3-oxo-6-octenoyl-CoA. 3-Hydroxy-3-(4-methylpent-3-en-1-yl)glutaryl-CoA <=> 7-Methyl-3-oxo-6-octenoyl-CoA + Acetate (R08090, EC 4.1.3.4). Catalysed by hydroxymethylglutaryl-CoA lyase: Dfer_4398.
  7-Methyl-3-oxo-6-octenoyl-CoA <=> 5-Methylhex-4-enoyl-CoA + Acetyl-CoA. 7-Methyl-3-oxo-6-octenoyl-CoA + CoA <=> 5-Methylhex-4-enoyl-CoA + Acetyl-CoA (R08091, EC 2.3.1.16). Catalysed by acetyl-CoA acyltransferase: Dfer_3553.
  5-Methyl-3-oxo-4-hexenoyl-CoA <=> 3-Methylcrotonyl-CoA. 5-Methyl-3-oxo-4-hexenoyl-CoA + CoA <=> 3-Methylcrotonyl-CoA + Acetyl-CoA (R08095, EC 2.3.1.16). Catalysed by acetyl-CoA acyltransferase: Dfer_3553.
  O-Phospho-L-serine <=> 3-Phosphonooxypyruvate. O-Phospho-L-serine + 2-Oxoglutarate <=> 3-Phosphonooxypyruvate + L-Glutamate (R04173, EC 2.6.1.52). Catalysed by phosphoserine aminotransferase: Dfer_4691, Dfer_5113.
  2,3,4,5-Tetrahydrodipicolinate <=> (2S,4S)-4-Hydroxy-2,3,4,5-tetrahydrodipicolinate. 2,3,4,5-Tetrahydrodipicolinate + NAD+ + H2O <=> (2S,4S)-4-Hydroxy-2,3,4,5-tetrahydrodipicolinate + NADH + H+ (R04198, EC 1.17.1.8). Catalysed by 4-hydroxy-tetrahydrodipicolinate reductase: Dfer_0209.
  2,3,4,5-Tetrahydrodipicolinate <=> (2S,4S)-4-Hydroxy-2,3,4,5-tetrahydrodipicolinate. 2,3,4,5-Tetrahydrodipicolinate + NADP+ + H2O <=> (2S,4S)-4-Hydroxy-2,3,4,5-tetrahydrodipicolinate + NADPH + H+ (R04199, EC 1.17.1.8). Catalysed by 4-hydroxy-tetrahydrodipicolinate reductase: Dfer_0209.
  Protoanemonin <=> cis-Acetylacrylate. Protoanemonin + H2O <=> cis-Acetylacrylate (R05510, EC 3.1.1.45). Catalysed by carboxymethylenebutenolidase: Dfer_3354.
  2,3,4,5-Tetrahydrodipicolinate <=> N-Succinyl-2-L-amino-6-oxoheptanedioate. Succinyl-CoA + 2,3,4,5-Tetrahydrodipicolinate + H2O <=> CoA + N-Succinyl-2-L-amino-6-oxoheptanedioate (R04365, EC 2.3.1.117). Catalysed by 2,3,4,5-tetrahydropyridine-2,6-dicarboxylate N-succinyltransferase: Dfer_1045.
  N-Succinyl-LL-2,6-diaminoheptanedioate <=> N-Succinyl-2-L-amino-6-oxoheptanedioate. N-Succinyl-LL-2,6-diaminoheptanedioate + 2-Oxoglutarate <=> N-Succinyl-2-L-amino-6-oxoheptanedioate + L-Glutamate (R04475, EC 2.6.1.17). Catalysed by acetylornithine/N-succinyldiaminopimelate aminotransferase: Dfer_4419.
  cis-4-Carboxymethylenebut-2-en-4-olide <=> 2-Maleylacetate. cis-4-Carboxymethylenebut-2-en-4-olide + H2O <=> 2-Maleylacetate (R03893, EC 3.1.1.45). Catalysed by carboxymethylenebutenolidase: Dfer_3354.
  3-Sulfocatechol <=> 2-Hydroxymuconate. 3-Sulfocatechol + Oxygen + H2O <=> 2-Hydroxymuconate + Sulfite (R07795, EC 1.13.11.2). Catalysed by catechol 2,3-dioxygenase: Dfer_0290.
  3-Vinylcatechol <=> 2-Hydroxy-6-oxoocta-2,4,7-trienoate. 3-Vinylcatechol + Oxygen <=> 2-Hydroxy-6-oxoocta-2,4,7-trienoate (R05404, EC 1.13.11.2). Catalysed by catechol 2,3-dioxygenase: Dfer_0290.
  Benzoylacetyl-CoA <=> Benzoyl-CoA. Benzoylacetyl-CoA + CoA <=> Benzoyl-CoA + Acetyl-CoA (R05506, EC 2.3.1.16). Catalysed by acetyl-CoA acyltransferase: Dfer_3553.
  4-Chlorocatechol <=> 5-Chloro-2-hydroxymuconic semialdehyde. 4-Chlorocatechol + Oxygen <=> 5-Chloro-2-hydroxymuconic semialdehyde (R05406, EC 1.13.11.2). Catalysed by catechol 2,3-dioxygenase: Dfer_0290.
  cis-2-Chloro-4-carboxymethylenebut-2-en-1,4-olide <=> 2-Chloromaleylacetate. cis-2-Chloro-4-carboxymethylenebut-2-en-1,4-olide + H2O <=> 2-Chloromaleylacetate (R05511, EC 3.1.1.45). Catalysed by carboxymethylenebutenolidase: Dfer_3354.
  trans-4-Carboxymethylenebut-2-en-4-olide <=> 2-Maleylacetate. trans-4-Carboxymethylenebut-2-en-4-olide + H2O <=> 2-Maleylacetate (R06838, EC 3.1.1.45). Catalysed by carboxymethylenebutenolidase: Dfer_3354.
  D-Mannonate <=> 2-Dehydro-3-deoxy-D-gluconate. D-Mannonate <=> 2-Dehydro-3-deoxy-D-gluconate + H2O (R05606, EC 4.2.1.8). Catalysed by mannonate dehydratase: Dfer_0595, Dfer_1408, Dfer_4123, Dfer_4306; mannonate dehydratase: Dfer_1008, Dfer_1377.
  2,5-Dichloro-carboxymethylenebut-2-en-4-olide <=> 2,5-Dichloro-4-oxohex-2-enedioate. 2,5-Dichloro-carboxymethylenebut-2-en-4-olide + H2O <=> 2,5-Dichloro-4-oxohex-2-enedioate (R06835, EC 3.1.1.45). Catalysed by carboxymethylenebutenolidase: Dfer_3354.
  5-Fluoromuconolactone <=> 2-Maleylacetate. 5-Fluoromuconolactone + H2O <=> 2-Maleylacetate + Hydrofluoric acid (R08120, EC 3.1.1.45). Catalysed by carboxymethylenebutenolidase: Dfer_3354.
  4-Fluoromuconolactone <=> 2-Maleylacetate. 4-Fluoromuconolactone + H2O <=> 2-Maleylacetate + Hydrofluoric acid (R08121, EC 3.1.1.45). Catalysed by carboxymethylenebutenolidase: Dfer_3354.
  L-Fucono-1,5-lactone <=> L-Fuconate. L-Fucono-1,5-lactone + H2O <=> L-Fuconate (R10689, EC 3.1.1.120). Catalysed by L-fucono-1,5-lactonase: Dfer_5740.
  L-Fuconate <=> 2-Dehydro-3-deoxy-L-fuconate. L-Fuconate <=> 2-Dehydro-3-deoxy-L-fuconate + H2O (R03688, EC 4.2.1.68). Catalysed by L-fuconate dehydratase: Dfer_1860.
  2,3,5-Trichlorodienelactone <=> 2,3,5-Trichloromaleylacetate. 2,3,5-Trichlorodienelactone + H2O <=> 2,3,5-Trichloromaleylacetate (R09136, EC 3.1.1.45). Catalysed by carboxymethylenebutenolidase: Dfer_3354.
  3-Chloro-2-methyldienelactone <=> 3-Chloro-2-methylmaleylacetate. 3-Chloro-2-methyldienelactone + H2O <=> 3-Chloro-2-methylmaleylacetate (R09220, EC 3.1.1.45). Catalysed by carboxymethylenebutenolidase: Dfer_3354.
  2-Chloro-5-methyl-cis-dienelactone <=> 2-Chloro-5-methylmaleylacetate. 2-Chloro-5-methyl-cis-dienelactone + H2O <=> 2-Chloro-5-methylmaleylacetate (R09222, EC 3.1.1.45). Catalysed by carboxymethylenebutenolidase: Dfer_3354.
  1D-chiro-Inositol <=> 1-Keto-D-chiro-inositol. 1D-chiro-Inositol + NAD+ <=> 1-Keto-D-chiro-inositol + NADH + H+ (R09951, EC 1.1.1.369). Catalysed by myo-inositol 2-dehydrogenase / D-chiro-inositol 1-dehydrogenase: Dfer_4066, Dfer_5698.
  1-Keto-D-chiro-inositol <=> 2,4,6/3,5-Pentahydroxycyclohexanone (R09952, EC 5.3.99.11). Catalysed by 2-keto-myo-inositol isomerase: Dfer_0291.
  D-Glucosaminate-6-phosphate <=> 2-Dehydro-3-deoxy-6-phospho-D-gluconate. D-Glucosaminate-6-phosphate <=> 2-Dehydro-3-deoxy-6-phospho-D-gluconate + Ammonia (R10408, EC 4.3.1.29). Catalysed by D-glucosaminate-6-phosphate ammonia-lyase: Dfer_0481, Dfer_2440.
  beta-L-Fucopyranose <=> L-Fucono-1,5-lactone. beta-L-Fucopyranose + NADP+ <=> L-Fucono-1,5-lactone + NADPH + H+ (R13105, EC 1.1.1.435). Catalysed by L-fucose dehydrogenase: Dfer_5643.
  2-Aminoethylphosphonate <=> Phosphonoacetaldehyde. 2-Aminoethylphosphonate + Oxygen + H2O <=> Phosphonoacetaldehyde + Ammonia + Hydrogen peroxide (R13389, EC 1.5.3.27). Catalysed by 2-(methylaminoethyl)phosphonate oxidase: Dfer_3094.
  3,24-Dioxocholest-4-en-26-oyl-CoA <=> 3-Oxochol-4-en-24-oyl-CoA. 3,24-Dioxocholest-4-en-26-oyl-CoA + CoA <=> 3-Oxochol-4-en-24-oyl-CoA + Propanoyl-CoA (R13467, EC 2.3.1.16). Catalysed by acetyl-CoA acyltransferase: Dfer_3553.
  3,22-Dioxochol-4-en-24-oyl-CoA <=> 3-Oxopregnene-20-carboxyl-CoA. 3,22-Dioxochol-4-en-24-oyl-CoA + CoA <=> 3-Oxopregnene-20-carboxyl-CoA + Acetyl-CoA (R13471, EC 2.3.1.16). Catalysed by acetyl-CoA acyltransferase: Dfer_3553.
  3-[(3aS,4S,5R,7aS)-5-Hydroxy-7a-methyl-1-oxooctahydro-1H-inden-4-yl]-3-oxopropanoyl-CoA <=> (3aS,4S,5R,7aS)-5-Hydroxy-7a-methyl-1-oxooctahydro-1H-indene-4-carboxyl-CoA + Acetyl-CoA. 3-[(3aS,4S,5R,7aS)-5-Hydroxy-7a-methyl-1-oxooctahydro-1H-inden-4-yl]-3-oxopropanoyl-CoA + CoA <=> (3aS,4S,5R,7aS)-5-Hydroxy-7a-methyl-1-oxooctahydro-1H-indene-4-carboxyl-CoA + Acetyl-CoA (R13479, EC 2.3.1.16). Catalysed by acetyl-CoA acyltransferase: Dfer_3553.
  9-Carboxy-6-methyl-3,7-dioxononanoyl-CoA <=> 7-Carboxy-4-methyl-5-oxoheptanoyl-CoA. 9-Carboxy-6-methyl-3,7-dioxononanoyl-CoA + CoA <=> 7-Carboxy-4-methyl-5-oxoheptanoyl-CoA + Acetyl-CoA (R13483, EC 2.3.1.16). Catalysed by acetyl-CoA acyltransferase: Dfer_3553.

## Other genes on the map
  Dfer_2839: 4-deoxy-L-threo-5-hexosulose-uronateketol-isomer ase [K01815; EC 5.3.1.17]
  Dfer_0408: ferredoxin [K04755]
  Dfer_2840: Cupin 2 conserved barrel domain protein [K26933; EC 4.2.99.25]
  Dfer_3039: Cupin 2 conserved barrel domain protein [K26933; EC 4.2.99.25]

Name of this pathway: Microbial metabolism in diverse environments - Dyadobacter fermentans
KEGG pathway dfe01120

## Modules complete in this genome
  Pentose phosphate pathway (Pentose phosphate cycle) (M00004)
  Pentose phosphate pathway, oxidative phase, glucose-6P => ribulose-5P (M00006)
  Pentose phosphate pathway, non-oxidative phase, fructose-6P => ribose-5P (M00007)
  Galacturonate degradation, bacteria, galacturonate => pyruvate + glyceraldehyde-3P (M00631)
  CAM (Crassulacean acid metabolism), dark (M00168)

## Related pathways
  Glycolysis / Gluconeogenesis; Citrate cycle (TCA cycle); Pentose phosphate pathway; Fructose and mannose metabolism; Ascorbate and aldarate metabolism; Purine metabolism; Glycine, serine and threonine metabolism; Lysine biosynthesis; Lysine degradation; Tyrosine metabolism; Phenylalanine metabolism; Chlorocyclohexane and chlorobenzene degradation; Benzoate degradation; Fluorobenzoate degradation; Phosphonate and phosphinate metabolism; Inositol phosphate metabolism; Pyruvate metabolism; Xylene degradation; Toluene degradation; Glyoxylate and dicarboxylate metabolism; Styrene degradation; Methane metabolism; Carbon fixation by Calvin cycle; Other carbon fixation pathways; Vitamin B6 metabolism; Nicotinate and nicotinamide metabolism; Pinene, camphor and geraniol degradation; Nitrogen metabolism; Sulfur metabolism
